Pathway: Polyketide sugar unit biosynthesis - Bacillus sp. FCW2
KEGG pathway bafc00523
Organism: Bacillus sp. FCW2 (Prokaryotes > Bacteria > Bacilli > Bacillus)
Genes are placed on KEGG's reference pathway by orthology. The organism may not use every step.
Only part of this genome's gene assignments is listed here.
Class: Metabolism > Metabolism of terpenoids and polyketides

dTDP-L-Rha biosynthesis, Glc-1P => dTDP-L-Rha (module M00793, complete in this genome):
(1) D-Glucose 1-phosphate => dTDP-glucose. Reaction R02328.
(2) dTDP-glucose => dTDP-4-oxo-6-deoxy-D-glucose. dTDP-glucose <=> dTDP-4-oxo-6-deoxy-D-glucose + H2O (R06513, EC 4.2.1.46). Catalysed by dTDP-glucose 4,6-dehydratase: rfbB (K3G25_13170).
(3) dTDP-4-oxo-6-deoxy-D-glucose => dTDP-4-dehydro-beta-L-rhamnose. Reaction R06514.
(4) dTDP-4-dehydro-beta-L-rhamnose => dTDP-L-rhamnose. dTDP-L-rhamnose + NADP+ <=> dTDP-4-dehydro-beta-L-rhamnose + NADPH + H+ (R02777, EC 1.1.1.133). Catalysed by dTDP-4-dehydrorhamnose reductase: rfbD (K3G25_13165).

Modules complete in this genome:
* dTDP-L-Rha biosynthesis, Glc-1P => dTDP-L-Rha (M00793)
